Aliivibrio_sp_A26_bc70_testmultiplegenomes (TheMEMOLab/SalmonMicrobialGenomeAtlas_SMGA): Purine catabolism
Organism: an organism or community that the file does not name
10 reactions and 12 genes.

1. Adenosine Deaminase (ADA), EC 3.5.4.4
   Adenosine + H2O + H+ => Inosine + Ammonium  (cytosol)
   Genes: Aliivibrio_sp._A26_bc70__testmultiplegenomes.RAST.CDS.24

2. Purine-Nucleoside Phosphorylase (Inosine) (PUNP5), EC 2.4.2.1, 2.4.2.15
   Inosine + phosphate <=> Hypoxanthine + alpha-D-Ribose 1-phosphate  (cytosol)
   Genes: Aliivibrio_sp._A26_bc70__testmultiplegenomes.RAST.CDS.2378 or Aliivibrio_sp._A26_bc70__testmultiplegenomes.RAST.CDS.3743

3. Purine-Nucleoside Phosphorylase (Deoxyinosine) (PUNP6), EC 2.4.2.1, 2.4.2.4
   Deoxyinosine + phosphate <=> 2-Deoxy-D-ribose 1-phosphate + Hypoxanthine  (cytosol)
   Genes: Aliivibrio_sp._A26_bc70__testmultiplegenomes.RAST.CDS.3743 or Aliivibrio_sp._A26_bc70__testmultiplegenomes.RAST.CDS.2378

4. Purine-Nucleoside Phosphorylase (Deoxyadenosine) (PUNP2), EC 2.4.2.1
   2-deoxyadenosine + phosphate <=> 2-Deoxy-D-ribose 1-phosphate + Adenine  (cytosol)
   Genes: Aliivibrio_sp._A26_bc70__testmultiplegenomes.RAST.CDS.2378 or Aliivibrio_sp._A26_bc70__testmultiplegenomes.RAST.CDS.3743

5. Purine-Nucleoside Phosphorylase (Deoxyguanosine) (PUNP4), EC 2.4.2.1, 2.4.2.4
   Deoxyguanosine + phosphate <=> 2-Deoxy-D-ribose 1-phosphate + Guanine  (cytosol)
   Genes: Aliivibrio_sp._A26_bc70__testmultiplegenomes.RAST.CDS.3743 or Aliivibrio_sp._A26_bc70__testmultiplegenomes.RAST.CDS.2378

6. Purine-Nucleoside Phosphorylase (Guanosine) (PUNP3), EC 2.4.2.1, 2.4.2.15
   Guanosine + phosphate <=> Guanine + alpha-D-Ribose 1-phosphate  (cytosol)
   Genes: Aliivibrio_sp._A26_bc70__testmultiplegenomes.RAST.CDS.3743 or Aliivibrio_sp._A26_bc70__testmultiplegenomes.RAST.CDS.2378

7. Ap5A hydrolase (AP5AH), EC 3.6.1.61
   P1,P5-Bis(5-adenosyl) pentaphosphate + H2O => ADP + ATP + 2 H+  (cytosol)
   Genes: Aliivibrio_sp._A26_bc70__testmultiplegenomes.RAST.CDS.2609

8. 5-Nucleotidase (IMP) (NTD11), EC 3.1.3.5, 3.1.3.99
   H2O + IMP => Inosine + phosphate  (cytosol)
   Genes: Aliivibrio_sp._A26_bc70__testmultiplegenomes.RAST.CDS.643 or (Aliivibrio_sp._A26_bc70__testmultiplegenomes.RAST.CDS.1259 or Aliivibrio_sp._A26_bc70__testmultiplegenomes.RAST.CDS.3750 or Aliivibrio_sp._A26_bc70__testmultiplegenomes.RAST.CDS.2084 or Aliivibrio_sp._A26_bc70__testmultiplegenomes.RAST.CDS.1355) or (Aliivibrio_sp._A26_bc70__testmultiplegenomes.RAST.CDS.59 or Aliivibrio_sp._A26_bc70__testmultiplegenomes.RAST.CDS.643)

9. xanthine phosphoribosyltransferase (XPPT), EC 2.4.2.22, 2.4.2.8
   5-Phospho-alpha-D-ribose 1-diphosphate + Xanthine => Diphosphate + Xanthosine 5-phosphate  (cytosol)
   Genes: Aliivibrio_sp._A26_bc70__testmultiplegenomes.RAST.CDS.2124

10. Guanosine 5-Triphosphate Pyrophosphohydrolase (r0119)
   GTP + H2O => GMP + H+ + Diphosphate  (cytosol)
   Genes: Aliivibrio_sp._A26_bc70__testmultiplegenomes.RAST.CDS.636

Genes: Aliivibrio_sp._A26_bc70__testmultiplegenomes.RAST.CDS.24, Aliivibrio_sp._A26_bc70__testmultiplegenomes.RAST.CDS.2609, Aliivibrio_sp._A26_bc70__testmultiplegenomes.RAST.CDS.643, Aliivibrio_sp._A26_bc70__testmultiplegenomes.RAST.CDS.1259, Aliivibrio_sp._A26_bc70__testmultiplegenomes.RAST.CDS.3750, Aliivibrio_sp._A26_bc70__testmultiplegenomes.RAST.CDS.2084, Aliivibrio_sp._A26_bc70__testmultiplegenomes.RAST.CDS.1355, Aliivibrio_sp._A26_bc70__testmultiplegenomes.RAST.CDS.59, Aliivibrio_sp._A26_bc70__testmultiplegenomes.RAST.CDS.2378, Aliivibrio_sp._A26_bc70__testmultiplegenomes.RAST.CDS.3743, Aliivibrio_sp._A26_bc70__testmultiplegenomes.RAST.CDS.2124, Aliivibrio_sp._A26_bc70__testmultiplegenomes.RAST.CDS.636